One subsystem of Path2Models BMID000000141607, a genome-scale metabolic model of Helicobacter pylori (strain Shi470): 13 reactions and 18 genes.
The model assigns no subsystems; reactions are grouped by the KEGG pathway of their KEGG reaction, so a group may be only a fragment of its pathway. Arrows are two-way because the pipeline did not curate directions.

1. UDP-N-acetylmuramoyl-L-alanyl-D-glutamyl-meso-2,6-diaminoheptanedioate:D-alanyl-D-alanine ligase(ADP-forming), EC 6.3.2.10, 6.3.2.15
   H(+) + UDP-N-acetylmuramoyl-L-alanyl-D-glutamyl-6-carboxy-L-lysyl-D-alanyl-D-alanine + ADP + phosphate <=> UDP-N-acetylmuramoyl-L-alanyl-D-gamma-glutamyl-meso-2,6-diaminoheptanedioate(4-) + ATP + D-alanyl-D-alanine  (intracellular)
   Genes: HPSH_03140 or MetaCyc_GHHZ_629_MONOMER
   KEGG R04617

2. D-alanine:D-alanine ligase (ADP-forming), EC 6.3.2.4
   H(+) + D-alanyl-D-alanine + ADP + phosphate <=> 2 D-alanine zwitterion + ATP  (intracellular)
   Genes: HPSH_03150 or MetaCyc_GHHZ_631_MONOMER
   KEGG R01150

3. UDP-N-acetylmuramoyl-L-alanyl-D-glutamyl-L-lysine:alanyl-D-alanine ligase (ADP-forming), EC 6.3.2.10
   H(+) + ADP + UDP-N-acetyl-alpha-D-muramoyl-L-alanyl-gamma-D-glutamyl-L-lysyl-D-alanyl-D-alanine + phosphate <=> ATP + D-alanyl-D-alanine + UDP-N-acetylmuramoyl-L-alanyl-D-gamma-glutamyl-L-lysine(3-)  (intracellular)
   Genes: HPSH_03140
   KEGG R04573

4. UDP-N-acetylmuramoyl-L-alanyl-D-glutamate:(L)-meso-2,6-diaminoheptanedioate gamma-ligase (ADP-forming), EC 6.3.2.13
   H(+) + UDP-N-acetylmuramoyl-L-alanyl-D-gamma-glutamyl-meso-2,6-diaminoheptanedioate(4-) + ADP + phosphate <=> ATP + meso-2,6-diaminopimelic acid dizwitterion + UDP-N-acetylmuramoyl-L-alanyl-D-glutamate(4-)  (intracellular)
   Genes: HPSH_07655 or MetaCyc_GHHZ_1528_MONOMER
   KEGG R02788

5. UDP-N-acetylmuramoyl-L-alanine:D-glutamate ligase(ADP-forming), EC 6.3.2.9
   H(+) + ADP + phosphate + UDP-N-acetylmuramoyl-L-alanyl-D-glutamate(4-) <=> UDP-N-acetylmuramoyl-L-alaninate(3-) + ATP + D-glutamate  (intracellular)
   Genes: HPSH_04445 or MetaCyc_GHHZ_884_MONOMER
   KEGG R02783

6. UDP-N-acetylmuramate:L-alanine ligase (ADP-forming), EC 6.3.2.8
   H(+) + UDP-N-acetylmuramoyl-L-alaninate(3-) + ADP + phosphate <=> ATP + L-alanine zwitterion + UDP-N-acetyl-alpha-D-muramate  (intracellular)
   Genes: HPSH_03745 or MetaCyc_GHHZ_744_MONOMER
   KEGG R03193

7. UDP-N-acetylmuramate:NADP+ oxidoreductase, EC 1.1.1.158
   H(+) + NADH(2-) + UDP-N-acetyl-3-O-(1-carboxylatovinyl)-alpha-D-glucosamine <=> UDP-N-acetyl-alpha-D-muramate + NAD(+)  (intracellular)
   Genes: HPSH_07235
   KEGG R03191

8. UDP-N-acetylmuramate:NADP+ oxidoreductase, EC 1.1.1.158
   H(+) + UDP-N-acetyl-3-O-(1-carboxylatovinyl)-alpha-D-glucosamine + NADPH <=> NADP(+) + UDP-N-acetyl-alpha-D-muramate  (intracellular)
   Genes: HPSH_07235 or MetaCyc_GHHZ_1443_MONOMER
   KEGG R03192

9. UDP-N-acetyl-D-glucosamine:N-acetyl-alpha-D-muramyl(oyl-L-Ala-gamma-D-Glu-L-Lys-D-Ala-D-Ala)-diphosphoundecaprenol 4-beta-N-acetylglucosaminlytransferase, EC 2.4.1.227
   H(+) + undecaprenyldiphosphonato-N-acetyl-(N-acetylglucosaminyl)muramoyl-L-alanyl-gamma-D-glutamyl-L-lysyl-D-alanyl-D-alanine + UDP <=> undecaprenyldiphosphonato-N-acetylmuramoyl-L-alanyl-D-gamma-glutamyl-L-lysyl-D-alanyl-D-alanine + UDP-N-acetyl-alpha-D-glucosamine(2-)  (intracellular)
   Genes: HPSH_05960 or MetaCyc_GHHZ_1184_MONOMER
   KEGG R05662, R06173

10. UDPMurAc(oyl-L-Ala-D-gamma-Glu-L-Lys-D-Ala-D-Ala):undecaprenyl-phosphate phospho-N-acetylmuramoyl-pentapeptide-transferase, EC 2.7.8.13
   undecaprenyldiphosphonato-N-acetylmuramoyl-L-alanyl-D-gamma-glutamyl-L-lysyl-D-alanyl-D-alanine + UMP(2-) <=> UDP-N-acetyl-alpha-D-muramoyl-L-alanyl-gamma-D-glutamyl-L-lysyl-D-alanyl-D-alanine + ditrans,octacis-undecaprenyl phosphate  (intracellular)
   Genes: HPSH_04450
   KEGG R05629

11. UDP-N-acetylmuramoyl-L-alanyl-gamma-D-glutamyl-meso-2,6-diaminopimeloyl-D-alanyl-D-alanine:undecaprenyl-phosphate phospho-N-acetylmuramoyl-pentapeptide-transferase, EC 2.7.8.13
   UDP-N-acetylmuramoyl-L-alanyl-D-glutamyl-6-carboxy-L-lysyl-D-alanyl-D-alanine + ditrans,octacis-undecaprenyl phosphate <=> N-acetylmuramoyl-L-alanyl-D-glutamyl-meso-2,6-diaminopimelyl-D-alanyl-D-alanine-diphosphoundecaprenol + UMP(2-)  (intracellular)
   Genes: HPSH_04450 or MetaCyc_GHHZ_885_MONOMER
   KEGG R05630

12. UDP-N-acetyl-D-glucosamine:undecaprenyl-diphospho-N-acetylmuramoyl-L-alanyl-gamma-D-glutamyl-meso-2,6-diaminopimeloyl-D-alanyl-D-alanine 4-beta-N-acetylglucosaminlytransferase, EC 2.4.1.227
   H(+) + N-acetylmuramoyl-L-alanyl-D-glutamyl-meso-2,6-diaminopimelyl-D-alanyl-D-alanine-diphosphoundecaprenyl-N-acetylglucosamine + UDP <=> N-acetylmuramoyl-L-alanyl-D-glutamyl-meso-2,6-diaminopimelyl-D-alanyl-D-alanine-diphosphoundecaprenol + UDP-N-acetyl-alpha-D-glucosamine(2-)  (intracellular)
   Genes: HPSH_05960 or MetaCyc_GHHZ_1184_MONOMER
   KEGG R05032, R06174

13. Phosphoenolpyruvate:UDP-N-acetyl-D-glucosamine 1-carboxyvinyl-transferase, EC 2.5.1.7
   UDP-N-acetyl-alpha-D-glucosamine(2-) + phosphoenolpyruvate <=> UDP-N-acetyl-3-O-(1-carboxylatovinyl)-alpha-D-glucosamine + phosphate  (intracellular)
   Genes: HPSH_03620 or MetaCyc_GHHZ_720_MONOMER
   KEGG R00660

Subsystem: Peptidoglycan biosynthesis